One subsystem of Path2Models BMID000000140373, a genome-scale metabolic model of Thermoplasma acidophilum (strain ATCC 25905 / DSM 1728 / JCM 9062 / NBRC 15155 / AMRC-C165): 8 reactions and 8 genes.
The model assigns no subsystems; reactions are grouped by the KEGG pathway of their KEGG reaction, so a group may be only a fragment of its pathway. Arrows are two-way because the pipeline did not curate directions.

reaction | equation | compartment | EC | gene rule | PMID
7,8-dihydropteroate:L-glutamate ligase (ADP-forming) | H(+) + dihydrofolate(2-) + ADP + phosphate <=> ATP + L-glutamate + 7,8-dihydropteroate | intracellular | 6.3.2.12, 6.3.2.17 | Ta0637 | -
2-amino-4-hydroxy-6-hydroxymethyl-7,8-dihydropteridine-diphosphate:4-aminobenzoate 2-amino-4-hydroxydihydropteridine-6-methenyltransferase | 2-Amino-4-hydroxy-6-hydroxymethyl-7,8-dihydropteridine diphosphate + 4-aminobenzoate <=> diphosphate(3-) + 7,8-dihydropteroate | intracellular | 2.5.1.15 | Ta0079 | -
2-amino-4-hydroxy-6-hydroxymethyl-7,8-dihydropteridine:4-aminobenzoate 2-amino-4-hydroxydihydropteridine-6-methenyltransferase | H2O + 7,8-dihydropteroate <=> 4-aminobenzoate + 2-amino-6-(hydroxymethyl)-7,8-dihydropteridin-4-ol | intracellular | 2.5.1.15 | Ta0079 | -
GTP 8,9-lyase (cyclic pyranopterin monophosphate-forming) | H2O + GTP <=> diphosphate(3-) + cyclic pyranopterin monophosphate hydrate | intracellular | 4.1.99.18 | Ta0443 or Ta0492 | -
R09395 | cyclic pyranopterin monophosphate hydrate + 2 a sulfur acceptor <=> Molybdopterin | intracellular | - | Ta0895 or Ta1019 or Ta1480 | -
Tetrahydrofolyl-[Glu](n):L-glutamate gamma-ligase (ADP-forming) | Tetrahydrofolyl-[Glu](n) + ATP + L-glutamate <=> Tetrahydrofolyl-[Glu](n) + ADP + phosphate | intracellular | 6.3.2.17 | Ta0637 | -
Tetrahydrofolate:L-glutamate gamma-ligase (ADP-forming) | ATP + (6S)-5,6,7,8-tetrahydrofolate + L-glutamate <=> a tetrahydrofolate-glutamate + ADP + phosphate | intracellular | 6.3.2.17 | Ta0637 | -
7-carboxy-7-carbaguanine:ammonia ligase (ADP-forming) | H(+) + H2O + 7-cyano-7-deazaguanine + ADP + phosphate <=> NH4(+) + ATP + 7-carboxy-7-deazaguanine | intracellular | 6.3.4.20 | Ta0951 | -

Genes: Ta0637, Ta0079, Ta0443, Ta0492, Ta0895, Ta1019, Ta1480, Ta0951

Subsystem: Folate biosynthesis